Pathway: Bacterial secretion system - Francisella tularensis subsp. mediasiatica FSC147
KEGG pathway ftm03070
Organism: Francisella tularensis subsp. mediasiatica FSC147 (Prokaryotes > Bacteria > other Gammaproteobacteria > Francisella)
The steps and any description are KEGG's general ones. This genome's genes are matched to them by orthology.
Class: Environmental Information Processing > Membrane transport

[Genes]
* tolC (FTM_1675): outer membrane efflux protein, TolC [K12340]
* secD (FTM_1282): preprotein translocase, subunit D, membrane protein [K03072]
* secF (FTM_1281): preprotein translocase, subunit F, membrane protein [K03074]
* secE (FTM_0203): preprotein translocase, subunit E, membrane protein [K03073]
* secG (FTM_0145): preprotein translocase, subunit G, membrane protein [K03075]
* secY (FTM_1507): preprotein translocase, subunit Y, membrane protein [K03076]
* yajC (FTM_1283): preprotein translocase, YajC subunit [K03210]
* FTM_1616: hypothetical membrane protein [K03217]
* secA (FTM_1319): preprotein translocase, subunit A (ATPase, RNA helicase) [K03070; EC 7.4.2.8]
* ftsY (FTM_0182): signal recognition particle-docking protein FtsY [K03110]
* secB1 (FTM_1725): preprotein translocase, subunit B [K03071]
* secB2 (FTM_0397): preprotein translocase, subunit B [K03071]
* ffh (FTM_0985): signal recognition particle GTPase [K03106; EC 3.6.5.4]
